One subsystem of Coccomyxa_subellipsoidea_C-169_SEED_model (dengxiao01/model_contorl), a genome-scale metabolic model of Coccomyxa subellipsoidea: 3 reactions and 1 gene.
The model file names no subsystems; reactions are grouped by the subsystem or pathway that their identifiers have in BiGG, VMH, KEGG or MetaCyc, so a group may be only a fragment of its pathway.

1. rxn11040, EC 1.1.1.343, 1.1.1.44
   NAD + 6-Phospho-D-gluconate → NADH + CO2 + D-Ribulose5-phosphate  (cytosol_0)
   Genes: 27305

2. rxn11040, EC 1.1.1.343, 1.1.1.44
   NAD + 6-Phospho-D-gluconate → NADH + CO2 + D-Ribulose5-phosphate  (stroma_0)
   Genes: 27305

3. rxn11040, EC 1.1.1.343, 1.1.1.44
   NAD + 6-Phospho-D-gluconate → NADH + CO2 + D-Ribulose5-phosphate  (mitochondria_0)
   Genes: 27305

Subsystem: heterolactic fermentation